One subsystem of iCN718 strain model 470.1738, a genome-scale metabolic model of Acinetobacter baumannii strain 470.1738: 3 reactions and 1 gene.

1. L-alanine transport via ABC system
   L-Alanine [extracellular space] + ATP C10H12N5O13P3 [cytosol] + H2O [cytosol] -> ADP C10H12N5O10P2 [cytosol] + L-Alanine [cytosol] + H+ [cytosol] + Phosphate [cytosol]

2. L alanine reversible transport via proton symport
   L-Alanine [extracellular space] + H+ [extracellular space] -> L-Alanine [cytosol] + H+ [cytosol]

3. Alanine-Sodium symporter
   L-Alanine [extracellular space] + Sodium [extracellular space] -> L-Alanine [cytosol] + Sodium [cytosol]
   Genes: ABAYE0689

Subsystem: ALA transport